One subsystem of filtered-Reactions.tbl (DriesClose/Validation-PaRMMoSaHN), a genome-scale metabolic model of an organism or community that the file does not name: 7 reactions and 3 genes.

1. L-Cysteine hydrogen-sulfide-lyase (deaminating; pyruvate-forming), EC 4.4.1.1, 4.2.1.15
   H2O + L-Cysteine => H+ + Pyruvate + NH3 + H2S  (cytosol)
   Genes: MAHDIM_00730 or MAHDIM_04655 or MAHDIM_11165

2. L-Cystine L-Cysteine-lyase (deaminating), EC 4.4.1.1, 4.2.1.15
   H2O + L-Cystine <=> Pyruvate + NH3 + Thiocysteine  (cytosol)
   Genes: MAHDIM_00730 or MAHDIM_04655 or MAHDIM_11165

3. Cystathionine L-homocysteine-lyase (deaminating), EC 4.4.1.13, 4.4.1.6, 4.4.1.8
   H2O + Cystathionine => Pyruvate + NH3 + Homocysteine  (cytosol)
   Genes: MAHDIM_00730 or MAHDIM_04655

4. Selenocystathionine L-homocysteine-lyase (deaminating), EC 4.4.1.13, 4.4.1.6, 4.4.1.8
   H2O + Selenocystathionine => Pyruvate + NH3 + Selenohomocysteine  (cytosol)
   Genes: MAHDIM_00730 or MAHDIM_04655

5. S-Alkyl-L-cysteine alkylthiol-lyase (deaminating), EC 4.4.1.13, 4.4.1.6, 4.4.1.8
   H2O + H+ + S-Alkyl-L-cysteine => Pyruvate + NH3 + Alkyl thiol  (cytosol)
   Genes: MAHDIM_00730 or MAHDIM_04655

6. RS-CH2-CH(NH3+)COO- thiol-lyase (deaminating), EC 4.4.1.13, 4.4.1.6, 4.4.1.8
   H2O + H+ + S-Aryl-L-cysteine => Pyruvate + NH3 + RSH  (cytosol)
   Genes: MAHDIM_00730 or MAHDIM_04655

7. L-cystathionine L-homocysteine-lyase (deaminating; pyruvate-forming), EC 4.4.1.13, 4.4.1.6, 4.4.1.8
   H2O + (2R)-2-azaniumyl-4-{[(2R)-2-azaniumyl-2-carboxylatoethyl]sulfanyl}butanoate => Pyruvate + NH3 + Homocysteine  (cytosol)
   Genes: MAHDIM_00730 or MAHDIM_04655

Subsystem: felinine and 3-methyl-3-sulfanylbutan-1-ol biosynthesis